One subsystem of E3R01 (sirno/niche_expansion_data), a genome-scale metabolic model of an organism or community that the file does not name: 18 reactions and 15 genes.
The model file names no subsystems; reactions are grouped by the subsystem or pathway that their identifiers have in BiGG, VMH, KEGG or MetaCyc, so a group may be only a fragment of its pathway.

1. Adenosylhomocysteinase, EC 3.3.1.1
   S-Adenosyl-L-homocysteine + H2O <=> Adenosine + L-Homocysteine  (cytosol)
   Genes: SEED_fig_6666666_289140_peg_7

2. Cystathionine beta synthase, EC 4.2.1.22
   L-Homocysteine + L-Serine => L-Cystathionine + H2O  (cytosol)
   Genes: SEED_fig_6666666_289140_peg_2087 or SEED_fig_6666666_289140_peg_2964 or SEED_fig_6666666_289140_peg_3031

3. Cystathionine g lyase, EC 4.4.1.1
   L-Cystathionine + H2O => 2-Oxobutanoate + L-Cysteine + Ammonium  (cytosol)
   Genes: SEED_fig_6666666_289140_peg_32

4. Metb1, EC 2.5.1.48
   L-Cysteine + O Acetyl L homoserine => Acetate + L-Cystathionine + H+  (cytosol)
   Genes: SEED_fig_6666666_289140_peg_32

5. O-succinylhomoserine lyase (L-cysteine), EC 2.5.1.48
   L-Cysteine + O-Succinyl-L-homoserine => L-Cystathionine + H+ + Succinate  (cytosol)
   Genes: SEED_fig_6666666_289140_peg_32 or (SEED_fig_6666666_289140_peg_1287 and SEED_fig_6666666_289140_peg_32)

6. Methionine synthase, EC 2.1.1.13
   5-Methyltetrahydrofolate + L-Homocysteine => H+ + L-Methionine + 5,6,7,8-Tetrahydrofolate  (cytosol)
   Genes: SEED_fig_6666666_289140_peg_1272

7. Methionine adenosyltransferase, EC 2.5.1.6
   ATP + H2O + L-Methionine => S-Adenosyl-L-methionine + Phosphate + Diphosphate  (cytosol)
   Genes: SEED_fig_6666666_289140_peg_1370

8. Methionine g lyase, EC 4.4.1.11
   H2O + L-Methionine => 2-Oxobutanoate + Ammonium + Methanethiol  (cytosol)
   Genes: SEED_fig_6666666_289140_peg_1287

9. Methionine oxidation (spontaneous)
   Hydrogen peroxide + L-Methionine => H2O + L-Methionine Sulfoxide  (cytosol)
   Genes: none (spontaneous)

10. L-methionine-S-oxide reductase, EC 1.8.4.14
   L-Methionine Sulfoxide + Reduced thioredoxin => H2O + L-Methionine + Oxidized thioredoxin  (cytosol)
   Genes: SEED_fig_6666666_289140_peg_1371 or SEED_fig_6666666_289140_peg_2379 or SEED_fig_6666666_289140_peg_3075 or SEED_fig_6666666_289140_peg_339 or SEED_fig_6666666_289140_peg_3550 or (SEED_fig_6666666_289140_peg_1371 and SEED_fig_6666666_289140_peg_3075) or (SEED_fig_6666666_289140_peg_3075 and SEED_fig_6666666_289140_peg_339)

11. Methionine oxidation 2 (spontaneous)
   Hydrogen peroxide + L-Methionine => H2O + L-methionine-R-sulfoxide  (cytosol)
   Genes: none (spontaneous)

12. L-methionine-R-sulfoxide reductase, EC 1.8.4.14
   L-methionine-R-sulfoxide + Reduced thioredoxin => H2O + L-Methionine + Oxidized thioredoxin  (cytosol)
   Genes: SEED_fig_6666666_289140_peg_1371 or SEED_fig_6666666_289140_peg_2379 or SEED_fig_6666666_289140_peg_3074 or SEED_fig_6666666_289140_peg_339 or SEED_fig_6666666_289140_peg_3550 or (SEED_fig_6666666_289140_peg_1371 and SEED_fig_6666666_289140_peg_3074) or (SEED_fig_6666666_289140_peg_3074 and SEED_fig_6666666_289140_peg_339)

13. METS, EC 2.1.1.13
   5-Methyltetrahydrofolate + L-Homocysteine => L-Methionine + 5,6,7,8-Tetrahydrofolate  (cytosol)
   Genes: SEED_fig_6666666_289140_peg_1272

14. Homoserine O trans acetylase, EC 2.3.1.31
   Acetyl-CoA + L-Homoserine <=> CoA + O Acetyl L homoserine  (cytosol)
   Genes: SEED_fig_6666666_289140_peg_1289

15. O acetylhomoserine  thiol  lyase, EC 2.5.1.49
   Hydrogen sulfide + O Acetyl L homoserine => Acetate + H+ + L-Homocysteine  (cytosol)
   Genes: SEED_fig_6666666_289140_peg_1289 or SEED_fig_6666666_289140_peg_32

16. Homoserine O-succinyltransferase, EC 2.3.1.46
   L-Homoserine + Succinyl-CoA => CoA + O-Succinyl-L-homoserine  (cytosol)

17. O-succinylhomoserine lyase (H2S), EC 2.5.1.48
   Hydrogen sulfide + O-Succinyl-L-homoserine => H+ + L-Homocysteine + Succinate  (cytosol)
   Genes: SEED_fig_6666666_289140_peg_1289 or SEED_fig_6666666_289140_peg_32

18. O succinylhomoserine lyase  elimination   reversible, EC 4.2.99.9
   H2O + O-Succinyl-L-homoserine => 2-Oxobutanoate + H+ + Ammonium + Succinate  (cytosol)
   Genes: SEED_fig_6666666_289140_peg_32 or (SEED_fig_6666666_289140_peg_1287 and SEED_fig_6666666_289140_peg_32)

Subsystem: Methionine Metabolism